A KEGG organism pathway
Organism: Alteromonas sp. RW2A1 (Prokaryotes > Bacteria > other Gammaproteobacteria > Alteromonas)
Genes are placed on KEGG's reference pathway by orthology. The organism may not use every step.

## Reaction sequence 1
(1) Acetyl-[acyl-carrier protein] + Malonyl-[acyl-carrier protein] => Acetoacetyl-[acp]. Acetyl-[acyl-carrier protein] + Malonyl-[acyl-carrier protein] <=> Acetoacetyl-[acp] + CO2 + Acyl-carrier protein (R04355, EC 2.3.1.179, 2.3.1.41). Catalysed by 3-oxoacyl-[acyl-carrier-protein] synthase I: BM528_11640; 3-oxoacyl-[acyl-carrier-protein] synthase II: BM528_05905.
(2) Acetoacetyl-[acp] => (3R)-3-Hydroxybutanoyl-[acyl-carrier protein]. (3R)-3-Hydroxybutanoyl-[acyl-carrier protein] + NADP+ <=> Acetoacetyl-[acp] + NADPH + H+ (R04533, EC 1.1.1.100). Catalysed by 3-oxoacyl-[acyl-carrier protein] reductase: fabG (BM528_05915).
(3) (3R)-3-Hydroxybutanoyl-[acyl-carrier protein] => But-2-enoyl-[acyl-carrier protein]. (3R)-3-Hydroxybutanoyl-[acyl-carrier protein] <=> But-2-enoyl-[acyl-carrier protein] + H2O (R04428, EC 4.2.1.59). Catalysed by 3-hydroxyacyl-[acyl-carrier protein] dehydratase / trans-2-decenoyl-[acyl-carrier protein] isomerase: BM528_04760; 3-hydroxyacyl-[acyl-carrier-protein] dehydratase: BM528_04500.
(4) But-2-enoyl-[acyl-carrier protein] => Butyryl-[acp]. Butyryl-[acp] + NAD+ <=> But-2-enoyl-[acyl-carrier protein] + NADH + H+ (R04429, EC 1.3.1.9). Catalysed by enoyl-[acyl-carrier protein] reductase / trans-2-enoyl-CoA reductase (NAD+): BM528_15465.
(5) Butyryl-[acp] + Malonyl-[acyl-carrier protein] => 3-Oxohexanoyl-[acp]. Butyryl-[acp] + Malonyl-[acyl-carrier protein] <=> 3-Oxohexanoyl-[acp] + CO2 + Acyl-carrier protein (R04952, EC 2.3.1.179, 2.3.1.41). Catalysed by 3-oxoacyl-[acyl-carrier-protein] synthase I: BM528_11640; 3-oxoacyl-[acyl-carrier-protein] synthase II: BM528_05905.
(6) 3-Oxohexanoyl-[acp] => (3R)-3-Hydroxyhexanoyl-[acyl-carrier protein]. (3R)-3-Hydroxyhexanoyl-[acyl-carrier protein] + NADP+ <=> 3-Oxohexanoyl-[acp] + NADPH + H+ (R04953, EC 1.1.1.100). Catalysed by 3-oxoacyl-[acyl-carrier protein] reductase: fabG.
(7) (3R)-3-Hydroxyhexanoyl-[acyl-carrier protein] => trans-Hex-2-enoyl-[acp]. (3R)-3-Hydroxyhexanoyl-[acyl-carrier protein] <=> trans-Hex-2-enoyl-[acp] + H2O (R04954, EC 4.2.1.59). Catalysed by 3-hydroxyacyl-[acyl-carrier protein] dehydratase / trans-2-decenoyl-[acyl-carrier protein] isomerase: BM528_04760; 3-hydroxyacyl-[acyl-carrier-protein] dehydratase: BM528_04500.
(8) trans-Hex-2-enoyl-[acp] => Hexanoyl-[acp]. Hexanoyl-[acp] + NAD+ <=> trans-Hex-2-enoyl-[acp] + NADH + H+ (R04955, EC 1.3.1.9). Catalysed by enoyl-[acyl-carrier protein] reductase / trans-2-enoyl-CoA reductase (NAD+): BM528_15465.
(9) Hexanoyl-[acp] + Malonyl-[acyl-carrier protein] => 3-Oxooctanoyl-[acp]. Hexanoyl-[acp] + Malonyl-[acyl-carrier protein] <=> 3-Oxooctanoyl-[acp] + CO2 + Acyl-carrier protein (R04957, EC 2.3.1.179, 2.3.1.41). Catalysed by 3-oxoacyl-[acyl-carrier-protein] synthase I: BM528_11640; 3-oxoacyl-[acyl-carrier-protein] synthase II: BM528_05905.
(10) 3-Oxooctanoyl-[acp] => (3R)-3-Hydroxyoctanoyl-[acyl-carrier protein]. (3R)-3-Hydroxyoctanoyl-[acyl-carrier protein] + NADP+ <=> 3-Oxooctanoyl-[acp] + NADPH + H+ (R04536, EC 1.1.1.100). Catalysed by 3-oxoacyl-[acyl-carrier protein] reductase: fabG.
(11) (3R)-3-Hydroxyoctanoyl-[acyl-carrier protein] => trans-Oct-2-enoyl-[acp]. (3R)-3-Hydroxyoctanoyl-[acyl-carrier protein] <=> trans-Oct-2-enoyl-[acp] + H2O (R04537, EC 4.2.1.59). Catalysed by 3-hydroxyacyl-[acyl-carrier protein] dehydratase / trans-2-decenoyl-[acyl-carrier protein] isomerase: BM528_04760; 3-hydroxyacyl-[acyl-carrier-protein] dehydratase: BM528_04500.
(12) trans-Oct-2-enoyl-[acp] => Octanoyl-[acp]. Octanoyl-[acp] + NAD+ <=> trans-Oct-2-enoyl-[acp] + NADH + H+ (R04958, EC 1.3.1.9). Catalysed by enoyl-[acyl-carrier protein] reductase / trans-2-enoyl-CoA reductase (NAD+): BM528_15465.
(13) Octanoyl-[acp] + Malonyl-[acyl-carrier protein] => 3-Oxodecanoyl-[acp]. Octanoyl-[acp] + Malonyl-[acyl-carrier protein] <=> 3-Oxodecanoyl-[acp] + CO2 + Acyl-carrier protein (R04960, EC 2.3.1.179, 2.3.1.41). Catalysed by 3-oxoacyl-[acyl-carrier-protein] synthase I: BM528_11640; 3-oxoacyl-[acyl-carrier-protein] synthase II: BM528_05905.
(14) 3-Oxodecanoyl-[acp] => (3R)-3-Hydroxydecanoyl-[acyl-carrier protein]. (3R)-3-Hydroxydecanoyl-[acyl-carrier protein] + NADP+ <=> 3-Oxodecanoyl-[acp] + NADPH (R04534, EC 1.1.1.100). Catalysed by 3-oxoacyl-[acyl-carrier protein] reductase: fabG.
(15) (3R)-3-Hydroxydecanoyl-[acyl-carrier protein] => trans-Dec-2-enoyl-[acp]. (3R)-3-Hydroxydecanoyl-[acyl-carrier protein] <=> trans-Dec-2-enoyl-[acp] + H2O (R04535, EC 4.2.1.59). Catalysed by 3-hydroxyacyl-[acyl-carrier protein] dehydratase / trans-2-decenoyl-[acyl-carrier protein] isomerase: BM528_04760; 3-hydroxyacyl-[acyl-carrier-protein] dehydratase: BM528_04500.
(16) trans-Dec-2-enoyl-[acp] => Decanoyl-[acp]. Decanoyl-[acp] + NAD+ <=> trans-Dec-2-enoyl-[acp] + NADH + H+ (R04961, EC 1.3.1.9). Catalysed by enoyl-[acyl-carrier protein] reductase / trans-2-enoyl-CoA reductase (NAD+): BM528_15465.
(17) Decanoyl-[acp] + Malonyl-[acyl-carrier protein] => 3-Oxododecanoyl-[acp]. Decanoyl-[acp] + Malonyl-[acyl-carrier protein] <=> 3-Oxododecanoyl-[acp] + CO2 + Acyl-carrier protein (R04963, EC 2.3.1.179, 2.3.1.41). Catalysed by 3-oxoacyl-[acyl-carrier-protein] synthase I: BM528_11640; 3-oxoacyl-[acyl-carrier-protein] synthase II: BM528_05905.
(18) 3-Oxododecanoyl-[acp] => (3R)-3-Hydroxydodecanoyl-[acyl-carrier protein]. (3R)-3-Hydroxydodecanoyl-[acyl-carrier protein] + NADP+ <=> 3-Oxododecanoyl-[acp] + NADPH + H+ (R04964, EC 1.1.1.100). Catalysed by 3-oxoacyl-[acyl-carrier protein] reductase: fabG.
(19) (3R)-3-Hydroxydodecanoyl-[acyl-carrier protein] => trans-Dodec-2-enoyl-[acp]. (3R)-3-Hydroxydodecanoyl-[acyl-carrier protein] <=> trans-Dodec-2-enoyl-[acp] + H2O (R04965, EC 4.2.1.59). Catalysed by 3-hydroxyacyl-[acyl-carrier protein] dehydratase / trans-2-decenoyl-[acyl-carrier protein] isomerase: BM528_04760; 3-hydroxyacyl-[acyl-carrier-protein] dehydratase: BM528_04500.
(20) trans-Dodec-2-enoyl-[acp] => Dodecanoyl-[acyl-carrier protein]. Dodecanoyl-[acyl-carrier protein] + NAD+ <=> trans-Dodec-2-enoyl-[acp] + NADH + H+ (R04724, EC 1.3.1.9). Catalysed by enoyl-[acyl-carrier protein] reductase / trans-2-enoyl-CoA reductase (NAD+): BM528_15465.
(21) Dodecanoyl-[acyl-carrier protein] + Malonyl-[acyl-carrier protein] => 3-Oxotetradecanoyl-[acp]. Dodecanoyl-[acyl-carrier protein] + Malonyl-[acyl-carrier protein] <=> 3-Oxotetradecanoyl-[acp] + CO2 + Acyl-carrier protein (R04726, EC 2.3.1.179, 2.3.1.41). Catalysed by 3-oxoacyl-[acyl-carrier-protein] synthase I: BM528_11640; 3-oxoacyl-[acyl-carrier-protein] synthase II: BM528_05905.
(22) 3-Oxotetradecanoyl-[acp] => (3R)-3-Hydroxytetradecanoyl-[acyl-carrier protein]. (3R)-3-Hydroxytetradecanoyl-[acyl-carrier protein] + NADP+ <=> 3-Oxotetradecanoyl-[acp] + NADPH + H+ (R04566, EC 1.1.1.100). Catalysed by 3-oxoacyl-[acyl-carrier protein] reductase: fabG.
(23) (3R)-3-Hydroxytetradecanoyl-[acyl-carrier protein] => trans-Tetradec-2-enoyl-[acp]. (3R)-3-Hydroxytetradecanoyl-[acyl-carrier protein] <=> trans-Tetradec-2-enoyl-[acp] + H2O (R04568, EC 4.2.1.59). Catalysed by 3-hydroxyacyl-[acyl-carrier protein] dehydratase / trans-2-decenoyl-[acyl-carrier protein] isomerase: BM528_04760; 3-hydroxyacyl-[acyl-carrier-protein] dehydratase: BM528_04500.
(24) trans-Tetradec-2-enoyl-[acp] => Tetradecanoyl-[acp]. Tetradecanoyl-[acp] + NAD+ <=> trans-Tetradec-2-enoyl-[acp] + NADH + H+ (R04966, EC 1.3.1.9). Catalysed by enoyl-[acyl-carrier protein] reductase / trans-2-enoyl-CoA reductase (NAD+): BM528_15465.
(25) Tetradecanoyl-[acp] + Malonyl-[acyl-carrier protein] => 3-Oxohexadecanoyl-[acp]. Tetradecanoyl-[acp] + Malonyl-[acyl-carrier protein] <=> 3-Oxohexadecanoyl-[acp] + CO2 + Acyl-carrier protein (R04968, EC 2.3.1.179, 2.3.1.41). Catalysed by 3-oxoacyl-[acyl-carrier-protein] synthase I: BM528_11640; 3-oxoacyl-[acyl-carrier-protein] synthase II: BM528_05905.
(26) 3-Oxohexadecanoyl-[acp] => (3R)-3-Hydroxypalmitoyl-[acyl-carrier protein]. (3R)-3-Hydroxypalmitoyl-[acyl-carrier protein] + NADP+ <=> 3-Oxohexadecanoyl-[acp] + NADPH + H+ (R04543, EC 1.1.1.100). Catalysed by 3-oxoacyl-[acyl-carrier protein] reductase: fabG.
(27) (3R)-3-Hydroxypalmitoyl-[acyl-carrier protein] => trans-Hexadec-2-enoyl-[acp]. (3R)-3-Hydroxypalmitoyl-[acyl-carrier protein] <=> trans-Hexadec-2-enoyl-[acp] + H2O (R04544, EC 4.2.1.59). Catalysed by 3-hydroxyacyl-[acyl-carrier protein] dehydratase / trans-2-decenoyl-[acyl-carrier protein] isomerase: BM528_04760; 3-hydroxyacyl-[acyl-carrier-protein] dehydratase: BM528_04500.
(28) trans-Hexadec-2-enoyl-[acp] => Hexadecanoyl-[acp]. Hexadecanoyl-[acp] + NAD+ <=> trans-Hexadec-2-enoyl-[acp] + NADH + H+ (R04969, EC 1.3.1.9). Catalysed by enoyl-[acyl-carrier protein] reductase / trans-2-enoyl-CoA reductase (NAD+): BM528_15465.

## Reaction sequence 2
(1) Palmitoyl-CoA => trans-Hexadec-2-enoyl-CoA. Palmitoyl-CoA + FAD <=> trans-Hexadec-2-enoyl-CoA + FADH2 (R01279, EC 1.3.8.7, 1.3.8.8, 1.3.99.-). Catalysed by acyl-CoA dehydrogenase: BM528_00655, BM528_03525, BM528_10800; long-chain-acyl-CoA dehydrogenase: BM528_14910; acyl-CoA dehydrogenase: fadE (BM528_05535), BM528_13170.
(2) trans-Hexadec-2-enoyl-CoA <=> (S)-3-Hydroxyhexadecanoyl-CoA. (S)-3-Hydroxyhexadecanoyl-CoA <=> trans-Hexadec-2-enoyl-CoA + H2O (R04738, EC 4.2.1.17). Catalysed by 3-hydroxyacyl-CoA dehydrogenase / enoyl-CoA hydratase / 3-hydroxybutyryl-CoA epimerase: BM528_08410; 3-hydroxyacyl-CoA dehydrogenase / enoyl-CoA hydratase / 3-hydroxybutyryl-CoA epimerase / enoyl-CoA isomerase: BM528_02755.
(3) (S)-3-Hydroxyhexadecanoyl-CoA <=> 3-Oxopalmitoyl-CoA. (S)-3-Hydroxyhexadecanoyl-CoA + NAD+ <=> 3-Oxopalmitoyl-CoA + NADH + H+ (R04737, EC 1.1.1.35). Catalysed by 3-hydroxyacyl-CoA dehydrogenase / enoyl-CoA hydratase / 3-hydroxybutyryl-CoA epimerase: BM528_08410; 3-hydroxyacyl-CoA dehydrogenase / enoyl-CoA hydratase / 3-hydroxybutyryl-CoA epimerase / enoyl-CoA isomerase: BM528_02755; 3-hydroxyacyl-CoA dehydrogenase: BM528_10775.
(4) 3-Oxopalmitoyl-CoA <=> Tetradecanoyl-CoA + Acetyl-CoA. Tetradecanoyl-CoA + Acetyl-CoA <=> CoA + 3-Oxopalmitoyl-CoA (R03991, EC 2.3.1.16). Catalysed by acetyl-CoA acyltransferase: fadA (BM528_02750), BM528_08415, BM528_10770.
(5) Tetradecanoyl-CoA => trans-Tetradec-2-enoyl-CoA. Tetradecanoyl-CoA + FAD <=> trans-Tetradec-2-enoyl-CoA + FADH2 (R03990, EC 1.3.8.7, 1.3.8.8, 1.3.99.-). Catalysed by acyl-CoA dehydrogenase: BM528_00655, BM528_03525, BM528_10800; long-chain-acyl-CoA dehydrogenase: BM528_14910; acyl-CoA dehydrogenase: fadE, BM528_13170.
(6) trans-Tetradec-2-enoyl-CoA <=> (S)-3-Hydroxytetradecanoyl-CoA. (S)-3-Hydroxytetradecanoyl-CoA <=> trans-Tetradec-2-enoyl-CoA + H2O (R04740, EC 4.2.1.17). Catalysed by 3-hydroxyacyl-CoA dehydrogenase / enoyl-CoA hydratase / 3-hydroxybutyryl-CoA epimerase: BM528_08410; 3-hydroxyacyl-CoA dehydrogenase / enoyl-CoA hydratase / 3-hydroxybutyryl-CoA epimerase / enoyl-CoA isomerase: BM528_02755.
(7) (S)-3-Hydroxytetradecanoyl-CoA <=> 3-Oxotetradecanoyl-CoA. (S)-3-Hydroxytetradecanoyl-CoA + NAD+ <=> 3-Oxotetradecanoyl-CoA + NADH (R04739, EC 1.1.1.35). Catalysed by 3-hydroxyacyl-CoA dehydrogenase / enoyl-CoA hydratase / 3-hydroxybutyryl-CoA epimerase: BM528_08410; 3-hydroxyacyl-CoA dehydrogenase / enoyl-CoA hydratase / 3-hydroxybutyryl-CoA epimerase / enoyl-CoA isomerase: BM528_02755; 3-hydroxyacyl-CoA dehydrogenase: BM528_10775.
(8) 3-Oxotetradecanoyl-CoA <=> Lauroyl-CoA + Acetyl-CoA. Lauroyl-CoA + Acetyl-CoA <=> CoA + 3-Oxotetradecanoyl-CoA (R03858, EC 2.3.1.16). Catalysed by acetyl-CoA acyltransferase: fadA, BM528_08415, BM528_10770.
(9) Lauroyl-CoA => 2-trans-Dodecenoyl-CoA. Lauroyl-CoA + FAD <=> 2-trans-Dodecenoyl-CoA + FADH2 (R03857, EC 1.3.8.7, 1.3.8.8, 1.3.99.-). Catalysed by acyl-CoA dehydrogenase: BM528_00655, BM528_03525, BM528_10800; long-chain-acyl-CoA dehydrogenase: BM528_14910; acyl-CoA dehydrogenase: fadE, BM528_13170.
(10) 2-trans-Dodecenoyl-CoA <=> (S)-3-Hydroxydodecanoyl-CoA. (S)-3-Hydroxydodecanoyl-CoA <=> 2-trans-Dodecenoyl-CoA + H2O (R04170, EC 4.2.1.17). Catalysed by 3-hydroxyacyl-CoA dehydrogenase / enoyl-CoA hydratase / 3-hydroxybutyryl-CoA epimerase: BM528_08410; 3-hydroxyacyl-CoA dehydrogenase / enoyl-CoA hydratase / 3-hydroxybutyryl-CoA epimerase / enoyl-CoA isomerase: BM528_02755.
(11) (S)-3-Hydroxydodecanoyl-CoA <=> 3-Oxododecanoyl-CoA. (S)-3-Hydroxydodecanoyl-CoA + NAD+ <=> 3-Oxododecanoyl-CoA + NADH + H+ (R04741, EC 1.1.1.35). Catalysed by 3-hydroxyacyl-CoA dehydrogenase / enoyl-CoA hydratase / 3-hydroxybutyryl-CoA epimerase: BM528_08410; 3-hydroxyacyl-CoA dehydrogenase / enoyl-CoA hydratase / 3-hydroxybutyryl-CoA epimerase / enoyl-CoA isomerase: BM528_02755; 3-hydroxyacyl-CoA dehydrogenase: BM528_10775.
(12) 3-Oxododecanoyl-CoA <=> Decanoyl-CoA + Acetyl-CoA. Decanoyl-CoA + Acetyl-CoA <=> CoA + 3-Oxododecanoyl-CoA (R04742, EC 2.3.1.16). Catalysed by acetyl-CoA acyltransferase: fadA, BM528_08415, BM528_10770.
(13) Decanoyl-CoA => trans-Dec-2-enoyl-CoA. Decanoyl-CoA + FAD <=> trans-Dec-2-enoyl-CoA + FADH2 (R04754, EC 1.3.8.7, 1.3.8.8, 1.3.99.-). Catalysed by acyl-CoA dehydrogenase: BM528_00655, BM528_03525, BM528_10800; long-chain-acyl-CoA dehydrogenase: BM528_14910; acyl-CoA dehydrogenase: fadE, BM528_13170.
(14) trans-Dec-2-enoyl-CoA <=> (S)-Hydroxydecanoyl-CoA. (S)-Hydroxydecanoyl-CoA <=> trans-Dec-2-enoyl-CoA + H2O (R04744, EC 4.2.1.17). Catalysed by 3-hydroxyacyl-CoA dehydrogenase / enoyl-CoA hydratase / 3-hydroxybutyryl-CoA epimerase: BM528_08410; 3-hydroxyacyl-CoA dehydrogenase / enoyl-CoA hydratase / 3-hydroxybutyryl-CoA epimerase / enoyl-CoA isomerase: BM528_02755.
(15) (S)-Hydroxydecanoyl-CoA <=> 3-Oxodecanoyl-CoA. (S)-Hydroxydecanoyl-CoA + NAD+ <=> 3-Oxodecanoyl-CoA + NADH + H+ (R04743, EC 1.1.1.35). Catalysed by 3-hydroxyacyl-CoA dehydrogenase: BM528_10775.
(16) 3-Oxodecanoyl-CoA <=> Octanoyl-CoA + Acetyl-CoA. Octanoyl-CoA + Acetyl-CoA <=> CoA + 3-Oxodecanoyl-CoA (R03778, EC 2.3.1.16). Catalysed by acetyl-CoA acyltransferase: fadA, BM528_08415, BM528_10770.
(17) Octanoyl-CoA => trans-Oct-2-enoyl-CoA. Octanoyl-CoA + FAD <=> trans-Oct-2-enoyl-CoA + FADH2 (R03777, EC 1.3.8.7, 1.3.8.8, 1.3.99.-). Catalysed by acyl-CoA dehydrogenase: BM528_00655, BM528_03525, BM528_10800; long-chain-acyl-CoA dehydrogenase: BM528_14910; acyl-CoA dehydrogenase: fadE, BM528_13170.
(18) trans-Oct-2-enoyl-CoA <=> (S)-3-Hydroxyoctanoyl-CoA. (S)-3-Hydroxyoctanoyl-CoA <=> trans-Oct-2-enoyl-CoA + H2O (R04746, EC 4.2.1.17). Catalysed by 3-hydroxyacyl-CoA dehydrogenase / enoyl-CoA hydratase / 3-hydroxybutyryl-CoA epimerase: BM528_08410; 3-hydroxyacyl-CoA dehydrogenase / enoyl-CoA hydratase / 3-hydroxybutyryl-CoA epimerase / enoyl-CoA isomerase: BM528_02755.
(19) (S)-3-Hydroxyoctanoyl-CoA <=> 3-Oxooctanoyl-CoA. (S)-3-Hydroxyoctanoyl-CoA + NAD+ <=> 3-Oxooctanoyl-CoA + NADH + H+ (R04745, EC 1.1.1.35). Catalysed by 3-hydroxyacyl-CoA dehydrogenase / enoyl-CoA hydratase / 3-hydroxybutyryl-CoA epimerase: BM528_08410; 3-hydroxyacyl-CoA dehydrogenase / enoyl-CoA hydratase / 3-hydroxybutyryl-CoA epimerase / enoyl-CoA isomerase: BM528_02755; 3-hydroxyacyl-CoA dehydrogenase: BM528_10775.
(20) 3-Oxooctanoyl-CoA <=> Hexanoyl-CoA + Acetyl-CoA. Hexanoyl-CoA + Acetyl-CoA <=> CoA + 3-Oxooctanoyl-CoA (R04747, EC 2.3.1.16). Catalysed by acetyl-CoA acyltransferase: fadA, BM528_08415, BM528_10770.
(21) Hexanoyl-CoA => trans-Hex-2-enoyl-CoA. Hexanoyl-CoA + FAD <=> trans-Hex-2-enoyl-CoA + FADH2 (R04751, EC 1.3.8.7, 1.3.8.8, 1.3.99.-). Catalysed by acyl-CoA dehydrogenase: BM528_00655, BM528_03525, BM528_10800; long-chain-acyl-CoA dehydrogenase: BM528_14910; acyl-CoA dehydrogenase: fadE, BM528_13170.
(22) trans-Hex-2-enoyl-CoA <=> (S)-Hydroxyhexanoyl-CoA. (S)-Hydroxyhexanoyl-CoA <=> trans-Hex-2-enoyl-CoA + H2O (R04749, EC 4.2.1.17). Catalysed by 3-hydroxyacyl-CoA dehydrogenase / enoyl-CoA hydratase / 3-hydroxybutyryl-CoA epimerase: BM528_08410; 3-hydroxyacyl-CoA dehydrogenase / enoyl-CoA hydratase / 3-hydroxybutyryl-CoA epimerase / enoyl-CoA isomerase: BM528_02755.
(23) (S)-Hydroxyhexanoyl-CoA <=> 3-Oxohexanoyl-CoA. (S)-Hydroxyhexanoyl-CoA + NAD+ <=> 3-Oxohexanoyl-CoA + NADH + H+ (R04748, EC 1.1.1.35). Catalysed by 3-hydroxyacyl-CoA dehydrogenase / enoyl-CoA hydratase / 3-hydroxybutyryl-CoA epimerase: BM528_08410; 3-hydroxyacyl-CoA dehydrogenase / enoyl-CoA hydratase / 3-hydroxybutyryl-CoA epimerase / enoyl-CoA isomerase: BM528_02755; 3-hydroxyacyl-CoA dehydrogenase: BM528_10775.
(24) 3-Oxohexanoyl-CoA <=> Butanoyl-CoA + Acetyl-CoA. Acetyl-CoA + Butanoyl-CoA <=> CoA + 3-Oxohexanoyl-CoA (R01177, EC 2.3.1.16, 2.3.1.9). Catalysed by acetyl-CoA C-acetyltransferase: BM528_06430; acetyl-CoA acyltransferase: fadA, BM528_08415, BM528_10770.
(25) Butanoyl-CoA <=> Crotonoyl-CoA. Butanoyl-CoA + FAD <=> FADH2 + Crotonoyl-CoA (R01175, EC 1.3.8.7, 1.3.99.-). Catalysed by acyl-CoA dehydrogenase: BM528_00655, BM528_03525, BM528_10800; acyl-CoA dehydrogenase: fadE, BM528_13170.
(26) Crotonoyl-CoA <=> (S)-3-Hydroxybutanoyl-CoA. (S)-3-Hydroxybutanoyl-CoA <=> Crotonoyl-CoA + H2O (R03026, EC 4.2.1.17). Catalysed by 3-hydroxyacyl-CoA dehydrogenase / enoyl-CoA hydratase / 3-hydroxybutyryl-CoA epimerase: BM528_08410; 3-hydroxyacyl-CoA dehydrogenase / enoyl-CoA hydratase / 3-hydroxybutyryl-CoA epimerase / enoyl-CoA isomerase: BM528_02755.
(27) (S)-3-Hydroxybutanoyl-CoA <=> Acetoacetyl-CoA. (S)-3-Hydroxybutanoyl-CoA + NAD+ <=> Acetoacetyl-CoA + NADH + H+ (R01975, EC 1.1.1.35). Catalysed by 3-hydroxyacyl-CoA dehydrogenase / enoyl-CoA hydratase / 3-hydroxybutyryl-CoA epimerase: BM528_08410; 3-hydroxyacyl-CoA dehydrogenase / enoyl-CoA hydratase / 3-hydroxybutyryl-CoA epimerase / enoyl-CoA isomerase: BM528_02755; 3-hydroxyacyl-CoA dehydrogenase: BM528_10775.
(28) Acetoacetyl-CoA <=> Acetyl-CoA. 2 Acetyl-CoA <=> CoA + Acetoacetyl-CoA (R00238, EC 2.3.1.16, 2.3.1.9). Catalysed by acetyl-CoA C-acetyltransferase: BM528_06430; acetyl-CoA acyltransferase: fadA, BM528_08415, BM528_10770.

## Reaction sequence 3 (genes listed for only part of it)
(1) Acetyl-CoA => Malonyl-CoA. ATP + Acetyl-CoA + HCO3- <=> ADP + Orthophosphate + Malonyl-CoA (R00742, EC 6.4.1.2). Catalysed by acetyl-CoA carboxylase, biotin carboxylase subunit: BM528_17215; acetyl-CoA carboxylase carboxyl transferase subunit alpha: BM528_04525; acetyl-CoA carboxylase carboxyl transferase subunit beta: BM528_11605; acetyl-CoA carboxylase biotin carboxyl carrier protein: BM528_17210.
(2) Malonyl-CoA => Malonyl-[acyl-carrier protein]. Malonyl-CoA + Acyl-carrier protein <=> CoA + Malonyl-[acyl-carrier protein] (R01626, EC 2.3.1.39). Catalysed by [acyl-carrier-protein] S-malonyltransferase: BM528_05920.
(3) From the substrate of step 1: Acetyl-CoA => Acetyl-[acyl-carrier protein]. Reaction R01624. No gene is listed for this step.
(4) Acetyl-[acyl-carrier protein] + Malonyl-[acyl-carrier protein] => Acetoacetyl-[acp]. Reaction R04355 (BM528_11640, BM528_05905), as in step 1 of reaction sequence 1.
  Alternative to steps 3-4: Acetyl-CoA + Malonyl-[acyl-carrier protein] => Acetoacetyl-[acp]. Acetyl-CoA + Malonyl-[acyl-carrier protein] <=> Acetoacetyl-[acp] + CoA + CO2 (R10707, EC 2.3.1.180). Catalysed by 3-oxoacyl-[acyl-carrier-protein] synthase III: BM528_05925.

## Further reactions
  Hexadecanoic acid => Palmitoyl-CoA. ATP + Hexadecanoic acid + CoA <=> AMP + Palmitoyl-CoA + Diphosphate (R01280, EC 6.2.1.3). Catalysed by long-chain-fatty-acid---CoA ligase: BM528_04390, BM528_10930, BM528_12055.
  Hexadecanoyl-[acp] => 3-Oxostearoyl-[acp]. Hexadecanoyl-[acp] + Malonyl-[acyl-carrier protein] <=> 3-Oxostearoyl-[acp] + Acyl-carrier protein + CO2 (R07762, EC 2.3.1.179, 2.3.1.41). Catalysed by 3-oxoacyl-[acyl-carrier-protein] synthase I: BM528_11640; 3-oxoacyl-[acyl-carrier-protein] synthase II: BM528_05905.
  3-Oxostearoyl-[acp] => (3R)-3-Hydroxyoctadecanoyl-[acyl-carrier protein]. 3-Oxostearoyl-[acp] + NADPH + H+ <=> (3R)-3-Hydroxyoctadecanoyl-[acyl-carrier protein] + NADP+ (R07763, EC 1.1.1.100). Catalysed by 3-oxoacyl-[acyl-carrier protein] reductase: fabG.
  (3R)-3-Hydroxyoctadecanoyl-[acyl-carrier protein] => (2E)-Octadecenoyl-[acp]. (3R)-3-Hydroxyoctadecanoyl-[acyl-carrier protein] <=> (2E)-Octadecenoyl-[acp] + H2O (R07764, EC 2.3.1.-, 4.2.1.-). Catalysed by 3-hydroxyacyl-[acyl-carrier-protein] dehydratase: BM528_04500.
  Links Stearoyl-CoA and Oleoyl-CoA. Stearoyl-CoA + 2 Ferrocytochrome b5 + Oxygen + 2 H+ <=> Oleoyl-CoA + 2 Ferricytochrome b5 + 2 H2O (R02222, EC 1.14.19.1). Catalysed by stearoyl-CoA desaturase (Delta-9 desaturase): BM528_15115.
  Links Stearoyl-CoA and Oleoyl-CoA. Stearoyl-CoA + NADPH + H+ + Oxygen <=> Oleoyl-CoA + NADP+ + 2 H2O (R12048, EC 1.14.19.-). Catalysed by NADPH-dependent stearoyl-CoA 9-desaturase: BM528_08755; stearoyl-CoA 9-desaturase NADPH oxidoreductase: BM528_08750.

This pathway is Fatty acid metabolism - Alteromonas sp. RW2A1.
KEGG pathway altr01212
Class: Pathway map

## Modules complete in this genome
  beta-Oxidation, acyl-CoA synthesis (M00086)
  Fatty acid biosynthesis, initiation (M00082)
  Fatty acid biosynthesis, elongation (M00083)
  beta-Oxidation (M00087)
